AGORA2 Staphylococcus aureus subsp aureus C101: Cholesterol metabolism
Organism: Staphylococcus aureus subsp aureus C101
6 reactions and 5 genes.

- Dimethylallyl diphosphate + Isopentenyl diphosphate -> Geranyl diphosphate + Diphosphate in the cytosol. Dimethylallyltranstransferase (EC 2.5.1.1), encoded by unknown gene and SARG_RS12595 and unknown genes.
- Geranyl diphosphate + Isopentenyl diphosphate -> Farnesyl diphosphate + Diphosphate in the cytosol. Geranyltranstransferase (EC 2.5.1.10), encoded by unknown genes and SARG_RS12595 and unknown gene.
- 2 Farnesyl diphosphate -> Dehydrosqualene + 2 Diphosphate in the cytosol. farnesyl-diphosphate:farnesyl-diphosphate farnesyltransferase (4,4-diapophytoene forming), encoded by SARG_RS04625.
- Farnesyl diphosphate + Isopentenyl diphosphate -> 2-trans,6-trans,10-trans-geranylgeranyl diphosphate(3-) + Diphosphate in the cytosol. Farnesyltranstransferase (EC 2.5.1.29), encoded by SARG_RS12010 or SARG_RS12020.
- Farnesyl diphosphate + Isopentenyl diphosphate -> Diphosphate + trans,trans,cis-Geranylgeranyl diphosphate in the cytosol. Farnesyltranstransferase (Trans, Trans, Cis-Geranylgeranyl Diphosphate-Generating) (EC 2.5.1.-), encoded by SARG_RS10935.
- Coenzyme A + (R)-mevalonate + 2 Nicotinamide adenine dinucleotide phosphate <-> 2 proton + Hydroxymethylglutaryl-CoA + 2 Nicotinamide adenine dinucleotide phosphate - reduced in the cytosol. (R)-Mevalonate:NADP+ Oxidoreductase (Coa Acylating) (EC 1.1.1.34), no gene assigned.

Genes: SARG_RS12595, SARG_RS04625, SARG_RS12010, SARG_RS12020, SARG_RS10935